One subsystem of AGORA2 Bacillus cereus str Schrouff, a genome-scale metabolic model of Bacillus cereus str Schrouff, version 2.01: 38 reactions and 78 genes.

1. 2-Hydroxy-3-keto-5-methylthiopentenyl-1-phosphate isomerase, EC 5.3.2.5
   2-Hydroxy-3-keto-5-methylthiopentenyl-1-phosphate => 2,3-diketo-5-methylthio-1-phosphopentane  (cytosol)
   Genes: WP_016077281.1 or IAW_RS04240

2. Acireductone Synthase (Homo Sapiens)
   2,3-diketo-5-methylthio-1-phosphopentane + H2O => 1,2-Dihydroxy-5-(Methylthio)Pent-1-En-3-One + H+ + phosphate  (cytosol)
   Genes: WP_000027470.1 or IAW_RS04235

3. Acireductone Dixoygenase 1 (Homo Sapiens)
   1,2-Dihydroxy-5-(Methylthio)Pent-1-En-3-One + O2 => 2-keto-4-methylthiobutyrate + Formate + H+  (cytosol)
   Genes: IAW_RS04225

4. 2-keto-4-methylthiobutyrate transamination, EC 2.6.1.5, 2.6.1.57
   2-keto-4-methylthiobutyrate + L-glutamate => 2-Oxoglutarate + L-methionine  (cytosol)
   Genes: IAW_RS04245

5. Methionine Adenosyltransferase, EC 2.5.1.6
   ATP + H2O + L-methionine => S-Adenosyl-L-methionine + phosphate + Diphosphate  (cytosol)
   Genes: IAW_RS00710

6. Methyltransferase, EC 2.1.1.-
   5 Methyltetrahydropteroyltri L glutamate + S-Adenosyl-L-homocysteine + H+ <=> S-Adenosyl-L-methionine + Tetrahydropteroyltri L glutamate  (cytosol)
   Genes: WP_001007602.1 or IAW_RS04410

7. S-Adenosyl-L-methionine DNA cytosine-5--methyltransferase
   S-Adenosyl-L-methionine + DNA cytosine => S-Adenosyl-L-homocysteine + DNA 5-methylcytosine + H+  (cytosol)
   Genes: IAW_RS02590

8. Adenosylhomocysteinase, EC 3.3.1.1
   S-Adenosyl-L-homocysteine + H2O <=> Adenosine + L-homocysteine  (cytosol)
   Genes: IAW_RS09940 or IAW_RS09935 or WP_001007261.1 or WP_001001093.1 or IAW_RS26970 or IAW_RS03155 or IAW_RS22340 or WP_000806312.1 or WP_000844922.1 or IAW_RS16430 or WP_000709528.1 or WP_016077945.1 or WP_000798738.1 or WP_000816792.1

9. O-Acetyl-L-homoserine acetate-lyase, EC 2.5.1.49
   O-Acetyl-L-homoserine + Reduced thioredoxin + thiosulfate(2-) <=> Acetate + H+ + L-homocysteine + Sulfite + Oxidized thioredoxin  (cytosol)
   Genes: IAW_RS23865 or IAW_RS03165

10. cysteine synthase (Thiosulfate), EC 2.5.1.47
   O-Acetyl-L-serine + Reduced thioredoxin + thiosulfate(2-) <=> Acetate + L-cysteine + H+ + Sulfite + Oxidized thioredoxin  (cytosol)
   Genes: IAW_RS24645 or WP_001103877.1 or IAW_RS15565 or IAW_RS10045 or WP_000635842.1

11. Cysteine Desulfhydrase, EC 4.4.1.1
   L-cysteine + H2O => Hydrogen sulfide + Ammonium + Pyruvate  (cytosol)
   Genes: IAW_RS02605 or (WP_000122296.1 or WP_001175811.1 or IAW_RS21475 or IAW_RS03160 or WP_001201921.1)

12. O-acetylhomoserine (thiol)-lyase, EC 2.5.1.49
   O-Acetyl-L-homoserine + Hydrogen sulfide => Acetate + H+ + L-homocysteine  (cytosol)
   Genes: 718221.3.4757.peg

13. Cystathionine Beta-Synthase, EC 4.2.1.22
   L-homocysteine + L-serine => L-cystathionine + H2O  (cytosol)
   Genes: 718221.3.2038_5.peg or 718221.3.3177_5.peg or 718221.3.4906_5.peg or 718221.3.505_8.peg

14. Cystathionine G-Lyase, EC 4.4.1.1
   L-cystathionine + H2O => 2-Oxobutanoate + L-cysteine + Ammonium  (cytosol)
   Genes: IAW_RS02605

15. O-Acetyl-L-homoserine succinate-lyase (adding cysteine), EC 2.5.1.48
   O-Acetyl-L-homoserine + L-cysteine => Acetate + L-cystathionine + H+  (cytosol)
   Genes: 718221.3.624.peg

16. cystathionine b-lyase, EC 4.4.1.8
   L-cystathionine + H2O => L-homocysteine + Ammonium + Pyruvate  (cytosol)
   Genes: 718221.3.623_18.peg

17. Methionine Synthase, EC 2.1.1.13
   5-Methyltetrahydrofolate + L-homocysteine => H+ + L-methionine + 5,6,7,8-Tetrahydrofolate  (cytosol)
   Genes: 718221.3.626.peg

18. methionine g lyase, EC 4.4.1.11
   H2O + L-methionine => 2-Oxobutanoate + Methanethiol + Ammonium  (cytosol)
   Genes: WP_016077481.1

19. L-methionine methanethiol-lyase
   L-methionine <=> 2-Aminobut-2-enoate + Methanethiol  (cytosol)
   Genes: WP_016077481.1

20. L-methionine-S-oxide reductase, reversible, EC 1.8.4.13, 1.8.4.14
   L-Methionine Sulfoxide + Reduced thioredoxin <=> H2O + L-methionine + Oxidized thioredoxin  (cytosol)
   Genes: IAW_RS15510 or IAW_RS24020

21. 5 methyltetrahydropteroyltriglutamate homocysteine S methyltransferase, EC 2.1.1.14
   5 Methyltetrahydropteroyltri L glutamate + L-homocysteine => L-methionine + Tetrahydropteroyltri L glutamate  (cytosol)
   Genes: 718221.3.879_18.peg

22. 3-sulfolactate bisulfite-lyase
   3-Sulfolactate <=> H+ + Pyruvate + Sulfite  (cytosol)
   Genes: WP_000432487.1 or IAW_RS20255 or IAW_RS22890

23. 3-Mercaptopyruvate:Cyanide Sulfurtransferase, EC 2.8.1.2
   3-mercaptopyruvate + Sulfite => Pyruvate + thiosulfate(2-)  (cytosol)
   Genes: WP_000815856.1 or IAW_RS03840

24. O-succinylhomoserine lyase reversible, EC 4.2.99.9
   L-cysteine + O-Succinyl-L-homoserine <=> L-cystathionine + H+ + Succinate  (cytosol)
   Genes: IAW_RS03165 or WP_000103895.1

25. cysteine synthase, EC 2.5.1.47
   O-Acetyl-L-serine + Hydrogen sulfide => Acetate + L-cysteine + H+  (cytosol)
   Genes: 718221.3.2038_5.peg or 718221.3.3177_5.peg or 718221.3.4906_5.peg or 718221.3.505_8.peg

26. O-succinylhomoserine lyase (H2S), irreversible, EC 4.2.99.9
   Hydrogen sulfide + O-Succinyl-L-homoserine => H+ + L-homocysteine + Succinate  (cytosol)
   Genes: IAW_RS23865

27. S-adenosylhomocysteine nucleosidase reversible, EC 3.2.2.9
   S-Adenosyl-L-homocysteine + H2O <=> Adenine + S-Ribosyl-L-homocysteine  (cytosol)
   Genes: (IAW_RS12130 or IAW_RS10370 or IAW_RS02595) and (IAW_RS12130 or IAW_RS10370 or WP_000742457.1 or IAW_RS02595)

28. S-ribosylhomocysteine cleavage enzyme, EC 4.4.1.21
   S-Ribosyl-L-homocysteine => 4,5-dihydroxy-2,3-pentanedione + L-homocysteine  (cytosol)
   Genes: IAW_RS00530 or WP_001141371.1

29. S-adenosyl-L-methionine:(S)-corytuberine N-methyltransferase
   S-Adenosyl-L-methionine + (S)-Corytuberine <=> S-Adenosyl-L-homocysteine + Magnoflorine  (cytosol)
   Genes: IAW_RS18295 or WP_000444387.1

30. S-adenosyl-L-methionine:S-adenosyl-L-methionine 3-amino-3-carboxypropyltransferase
   3 S-Adenosyl-L-methionine <=> 3 5-Methylthioadenosine + 4 H+ + Nicotianamine  (cytosol)
   Genes: IAW_RS15565 or WP_001103877.1 or WP_000635842.1 or IAW_RS10045 or IAW_RS24645

31. homoserine O-trans-acetylase, EC 2.3.1.31
   Acetyl-CoA + L-homoserine <=> O-Acetyl-L-homoserine + CoA  (cytosol)
   Genes: 718221.3.153.peg

32. homoserine O-succinyltransferase, EC 2.3.1.46
   L-homoserine + Succinyl-CoA => CoA + O-Succinyl-L-homoserine  (cytosol)
   Genes: 718221.3.4756.peg

33. O-succinylhomoserine lyase (elimination)
   H2O + O-Succinyl-L-homoserine => 2-Oxobutanoate + H+ + Ammonium + Succinate  (cytosol)
   Genes: WP_000103895.1 or IAW_RS03165

34. 3-Mercaptolactate:NAD+ Oxidoreductase, EC 1.1.1.27
   3-Mercaptolactate + NAD+ <=> H+ + 3-mercaptopyruvate + NADH  (cytosol)
   Genes: WP_000715339.1 or IAW_RS15150 or WP_000820650.1 or WP_000715322.1 or IAW_RS21925 or IAW_RS00130

35. 3-Mercaptopyruvate Sulfurtransferase, EC 2.8.1.2
   hydrogen cyanide + 3-mercaptopyruvate => H+ + Pyruvate + thiocyanate  (cytosol)
   Genes: IAW_RS03840 or WP_000815856.1

36. RE3009C
   Phosphoadenosine phosphosulfate + Reduced thioredoxin => 2 H+ + adenosine 3,5-bismonophosphate(4-) + Sulfite + Oxidized thioredoxin  (cytosol)
   Genes: IAW_RS17275 and IAW_RS17275

37. Serine acetyltransferase (EC 2.3.1.30)
   Acetyl-CoA + L-serine => O-Acetyl-L-serine + CoA  (cytosol)
   Genes: 718221.3.6306_1.peg or 718221.3.902_3.peg

38. L-Serine Ammonia-Lyase Ec:4.3.1.17
   L-serine => Ammonium + Pyruvate  (cytosol)
   Genes: (IAW_RS03730 or IAW_RS26145) and (IAW_RS26150 or IAW_RS03725)

Subsystem: Methionine and cysteine metabolism